Roseibium_suaedae (AuReMe/HoloInteract): UMP biosynthesis I
Organism: Roseibium suaedae
6 reactions and 8 genes.

- 2 ATP + L-glutamine + hydrogencarbonate + H2O → L-glutamate + carbamoyl phosphate + 2 ADP + phosphate + 2 H+ in the cytosol. glutamine-hydrolyzing carbamoyl-phosphate synthase small subunit, encoded by (BUA94_RS11045) or (BUA94_RS11060).
- L-aspartate + carbamoyl phosphate ⇌ H+ + N-carbamoyl-L-aspartate + phosphate in the cytosol. aspartate carbamoyltransferase catalytic subunit, encoded by BUA94_RS08060.
- (S)-dihydroorotate + H2O ⇌ H+ + N-carbamoyl-L-aspartate in the cytosol. dihydroorotase, encoded by (BUA94_RS08065) or (BUA94_RS03605).
- an electron-transfer quinone + (S)-dihydroorotate → an electron-transfer quinol + orotate in the cytosol. quinone-dependent dihydroorotate dehydrogenase, encoded by BUA94_RS04030.
- orotidine 5'-phosphate + diphosphate ⇌ 5-phospho-α-D-ribose 1-diphosphate + orotate in the cytosol. orotate phosphoribosyltransferase, encoded by BUA94_RS06335.
- H+ + orotidine 5'-phosphate → CO2 + UMP in the cytosol. orotidine-5'-phosphate decarboxylase, encoded by BUA94_RS16845.

Genes: BUA94_RS08060, BUA94_RS11045, BUA94_RS11060, BUA94_RS08065, BUA94_RS03605, BUA94_RS04030, BUA94_RS06335, BUA94_RS16845